AGORA2 Escherichia coli MS 200 1: Primary amine metabolism
Organism: Escherichia coli MS 200 1
4 reactions and 6 genes.

reaction | equation | compartment | EC | gene rule | PMID
N-Methyl-2-oxoglutaramate methylamidohydrolase | Water + N-Methyl-2-oxoglutaramate <=> 2-Oxoglutarate + methylammonium | cytosol | - | HMPREF9553_RS17555 or WP_001297937.1 | -
Octopamine hydro-lyase (deaminating) | p-Hydroxyphenylethanolamine <=> (4-hydroxyphenyl)acetaldehyde + Ammonium | cytosol | - | HMPREF9553_RS16015 or WP_001297916.1 | -
NADH:trimethylamine-N-oxide oxidoreductase, irreversible | Flavin adenine dinucleotide oxidized + Water + trimethylamine => Flavin adenine dinucleotide reduced + proton + Trimethylamine N-oxide | cytosol | - | HMPREF9553_RS13395 or HMPREF9553_RS14535 | -
NADH:trimethylamine-N-oxide oxidorductase, irreversible | 2 proton + Nicotinamide adenine dinucleotide - reduced + Trimethylamine N-oxide => Water + Nicotinamide adenine dinucleotide + trimethylamine | cytosol | - | HMPREF9553_RS13395 or HMPREF9553_RS14535 | -